Model Exported from COBRA Toolbox (emilpaulitz/PCM): Cysteine and methionine metabolism
Organism: an organism or community that the file does not name
33 reactions and 39 genes.

1. ATP:L-aspartate 4-phosphotransferase, EC 2.7.2.4
   Adenosine 5-triphosphate + Aspartate → Adenosine 5-diphosphate + Aspartyl-4-phosphate  (chloroplast)
   Genes: LOC4334794 or LOC4342980 or LOC4345328 or LOC4346642 or lcl_NC_029256.1_prot_XP_015650977.1_5398 or lcl_NC_029258.1_prot_XP_015633062.1_5069 or lcl_NC_029262.1_prot_XP_015648002.1_1235 or lcl_NC_029262.1_prot_XP_015648003.1_1234

2. L-Aspartate-4-semialdehyde:NADP+ oxidoreductase (phosphorylating), EC 1.2.1.11
   Nicotinamide adenine dinucleotide phosphate + Orthophosphate + Aspartate 4-semialdehyde ⇌ Nicotinamide adenine dinucleotide phosphate - reduced + H+, proton + Aspartyl-4-phosphate  (chloroplast)

3. L-Cysteine:2-oxoglutarate aminotransferase, EC 2.6.1.1
   alpha-Ketoglutarate, 2-Oxoglutarate + H+, proton + Cysteine ⇌ Glutamate + Mercaptopyruvate  (chloroplast)
   Genes: LOC4324941 or LOC4331017 or LOC4341252 or lcl_NC_029257.1_prot_XP_015627319.1_4429

4. 3-Phosphoserine:2-oxoglutarate aminotransferase, EC 2.6.1.52
   alpha-Ketoglutarate, 2-Oxoglutarate + O-Phosphoserine ⇌ Glutamate + 3-Phosphohydroxypyruvate  (chloroplast)
   Genes: LOC9270715

5. L-cysteate:2-oxoglutarate aminotransferase, EC 2.6.1.1
   alpha-Ketoglutarate, 2-Oxoglutarate + H+, proton + L-Cysteate ⇌ Glutamate + 3-Sulfopyruvate  (chloroplast)
   Genes: LOC4324941 or LOC4331017 or LOC4341252 or lcl_NC_029257.1_prot_XP_015627319.1_4429

6. 3-sulfino-L-alanine:2-oxoglutarate aminotransferase, EC 2.6.1.1
   alpha-Ketoglutarate, 2-Oxoglutarate + H+, proton + 3-Sulfino-L-alanine ⇌ Glutamate + 3-Sulfinylpyruvate  (chloroplast)
   Genes: LOC4324941 or LOC4331017 or LOC4341252 or lcl_NC_029257.1_prot_XP_015627319.1_4429

7. L-cysteine:2-oxoglutarate aminotransferase, EC 2.6.1.1
   alpha-Ketoglutarate, 2-Oxoglutarate + H+, proton + Cysteine ⇌ Glutamate + Mercaptopyruvate  (chloroplast)
   Genes: LOC4324941 or LOC4331017 or LOC4341252 or lcl_NC_029257.1_prot_XP_015627319.1_4429

8. 3-Phospho-D-glycerate:NAD+ 2-oxidoreductase, EC 1.1.1.95
   Nicotinamide adenine dinucleotide + 3-Phosphoglycerate ⇌ Nicotinamide adenine dinucleotide - reduced + H+, proton + 3-Phosphohydroxypyruvate  (chloroplast)
   Genes: LOC4337230 or LOC4341713 or LOC4345710 or lcl_NC_029259.1_prot_XP_015635449.1_3298

9. L-Homoserine:NAD+ oxidoreductase, EC 1.1.1.3
   Nicotinamide adenine dinucleotide + Homoserine ⇌ Nicotinamide adenine dinucleotide - reduced + H+, proton + Aspartate 4-semialdehyde  (chloroplast)
   Genes: LOC4345328

10. L-homoserine:NADP+ oxidoreductase, EC 1.1.1.3
   Nicotinamide adenine dinucleotide phosphate + Homoserine ⇌ Nicotinamide adenine dinucleotide phosphate - reduced + H+, proton + Aspartate 4-semialdehyde  (chloroplast)
   Genes: LOC4345328

11. O-phospho-L-serine:hydrogen-sulfide 2-amino-2-carboxyethyltransferase, EC 2.5.1.47
   H+, proton + Hydrosulfide + O-Phosphoserine → Orthophosphate + Cysteine  (chloroplast)
   Genes: LOC4327479 or LOC4327819 or LOC4352839

12. L-cysteine hydrogen-sulfide-lyase (deaminating; pyruvate-forming), EC 4.4.1.1, 4.4.1.13, 4.4.1.28
   H2O, water + Cysteine → Ammonia + Pyruvate + H+, proton + Hydrosulfide  (chloroplast)
   Genes: LOC4340283

13. L-cystine thiocysteine-lyase (deaminating; pyruvate-forming), EC 4.4.1.1, 4.4.1.13
   H2O, water + L-Cystine ⇌ Ammonia + Pyruvate + Thiocysteine  (chloroplast)
   Genes: LOC4340283

14. O4-succinyl-L-homoserine:hydrogen sulfide S-(3-amino-3-carboxypropyl)transferase;, EC 2.5.1.48
   H+, proton + Hydrosulfide + O-Succinyl-L-homoserine → Homocysteine + Succinate  (chloroplast)
   Genes: LOC4332956
   Note: Imported from aragem model, gpr from Uniprot

15. O-succinyl-L-homoserine succinate-lyase (adding cysteine), EC 2.5.1.48
   Cysteine + O-Succinyl-L-homoserine ⇌ Cystathionine + Succinate  (chloroplast)
   Genes: LOC4332956
   Note: Imported from aragem model, gpr from Uniprot

16. L-serine hydro-lyase (adding homocysteine; L-cystathionine-forming), EC 4.2.1.22
   Serine + Homocysteine ⇌ H2O, water + Cystathionine  (chloroplast)
   Genes: lcl_NC_029256.1_prot_XP_015619253.1_5849 or lcl_NC_029258.1_prot_XP_015632889.1_3902
   Note: Evidence and GPR from Uniprot or BRENDA

17. O-succinyl-L-homoserine succinate-lyase (deaminating; 2-oxobutanoate-forming), EC 2.5.1.48
   H2O, water + O-Succinyl-L-homoserine → Ammonia + 2-Oxobutanoate + Succinate  (chloroplast)
   Genes: LOC4332956
   Note: Imported from aragem model, gpr from Uniprot

18. ATP:L-methionine S-adenosyltransferase, EC 2.5.1.6
   H2O, water + Adenosine 5-triphosphate + L-Methionine → Orthophosphate + Diphosphate, Pyrophosphate + S-Adenosylmethionine  (chloroplast)
   Genes: lcl_NC_029261.1_prot_XP_015643748.1_943
   Note: Evidence and GPR from Uniprot or BRENDA

19. S-adenosyl-L-methionine methylthioadenosine-lyase (1-aminocyclopropane-1-carboxylate-forming), EC 4.4.1.14
   S-Adenosylmethionine → H+, proton + 1-Aminocyclopropane-1-carboxylate + 5'-Methylthioadenosine  (chloroplast)
   Genes: lcl_NC_029261.1_prot_XP_015644133.1_273
   Note: Imported from aragem model, gpr from Uniprot

20. succinyl-CoA:L-homoserine O-succinyltransferase, EC 2.3.1.46
   Homoserine + Succinyl-CoA ⇌ Coenzyme A + 4 H+, proton + O-Succinyl-L-homoserine  (chloroplast)
   Genes: unknown gene

21. ATP:S5-methyl-5-thio-D-ribose 1-phosphotransferase, EC 2.7.1.100
   Adenosine 5-triphosphate + H+, proton + 5-Methylthio-D-ribose → Adenosine 5-diphosphate + S-Methyl-5-thio-D-ribose 1-phosphate  (chloroplast)
   Genes: Potri.009G094800 or Potri.001G299700
   Note: Evidence and GPR from Uniprot or BRENDA

22. methylthioadenosine methylthioribohydrolase, EC 3.2.2.16, 3.2.2.9
   H2O, water + 5'-Methylthioadenosine → Adenine + 5-Methylthio-D-ribose  (chloroplast)
   Genes: Potri.004G167200 or Potri.019G050200
   Note: Evidence and GPR from Uniprot or BRENDA

23. 1-aminocyclopropane-1-carboxylate aminohydrolase (isomerizing);, EC 3.5.99.7
   H2O, water + 1-Aminocyclopropane-1-carboxylate → Ammonia + 2-Oxobutanoate  (chloroplast)
   Genes: lcl_NC_029257.1_prot_XP_015626189.1_4217
   Note: Evidence and GPR from Uniprot or BRENDA

24. 2-hydroxy-5-(methylthio)-3-oxopent-1-enyl phosphate phosphohydrolase, EC 3.1.3.77, 3.1.3.87
   H2O, water + 2-Hydroxy-3-keto-5-methylthiopentenyl-1-phosphate → Orthophosphate + 2 H+, proton + 1,2-Dihydroxy-5-(methylthio)pent-1-en-3-one  (chloroplast)
   Genes: Potri.011G118132 or Potri.011G118066 or Potri.001G399000
   Note: Evidence and GPR from Uniprot or BRENDA

25. S-adenosyl-L-homocysteine hydrolase, EC 3.13.2.1
   H2O, water + Adenosylhomocysteine → Homocysteine + Adenosine  (chloroplast)
   Genes: Potri.001G320500 or Potri.017G059400
   Note: Evidence and GPR from Uniprot or BRENDA

26. 5-Methyltetrahydropteroyltri-L-glutamate:L-homocysteine S-methyltransferase, EC 2.1.1.14
   Homocysteine + 5-Methyltetrahydropteroyltri-L-glutamate → L-Methionine + Tetrahydropteroyltri-L-glutamate  (chloroplast)

27. O3-acetyl-L-serine:hydrogen-sulfide 2-amino-2-carboxyethyltransferase;, EC 2.5.1.47
   Hydrosulfide + O-Acetyl-L-serine → Acetate + Cysteine  (chloroplast)
   Genes: LOC4327479 or LOC4327819 or LOC4352839

28. CTH synthase, EC 2.5.1.48
   Cysteine + O-Phosphohomoserine → Orthophosphate + Cystathionine  (chloroplast)
   Genes: LOC4332956

29. O-acetyl-L-homoserine succinate-lyase (adding cysteine), EC 2.5.1.48
   Cysteine + O-Acetyl-L-homoserine → Acetate + H+, proton + Cystathionine  (chloroplast)
   Genes: LOC4332956
   Note: Imported from aragem model, gpr from Uniprot

30. cysteine racemase, EC 5.1.1.10
   Cysteine → D-Cysteine  (chloroplast)
   Genes: unknown gene
   Note: Evidence and GPR from Uniprot or BRENDA

31. H-Ser kinase, EC 2.7.1.39
   Adenosine 5-triphosphate + Homoserine → Adenosine 5-diphosphate + H+, proton + O-Phosphohomoserine  (chloroplast)
   Genes: LOC4331255
   KEGG R01771

32. S-methyl-5-thio-D-ribulose-1-phosphate hydro-lyase, EC 4.2.1.109
   S-Methyl-5-thio-D-ribulose 1-phosphate → H2O, water + 2,3-Diketo-5-methylthiopentyl-1-phosphate  (chloroplast)
   Genes: KAF6260595.1 or KAF8058093.1
   Note: Evidence and GPR from Uniprot or BRENDA

33. 2,3-diketo-5-methylthiopentyl-1-phosphate keto---enol-isomerase, EC 3.1.3.77, 5.3.2.5
   2,3-Diketo-5-methylthiopentyl-1-phosphate → 2-Hydroxy-3-keto-5-methylthiopentenyl-1-phosphate  (chloroplast)
   Genes: Potri.011G118132 or Potri.011G118066 or Potri.001G399000
   Note: Evidence and GPR from Uniprot or BRENDA